Nucleotide Salvage Pathway in an organism or community that the file does not name
Subsystem of E. coli iJR904 (bioasp/meneco-pp), a genome-scale metabolic model of an organism or community that the file does not name. It holds 91 reactions.
The model file names no subsystems; reactions are grouped by the subsystem or pathway that their identifiers have in BiGG, VMH, KEGG or MetaCyc, so a group may be only a fragment of its pathway.

1. 2',3'-cyclic-nucleotide phosphodiesterase (UMP) (periplasm), EC 3.1.4.16
   2',3'-Cyclic UMP + H2O → 3 UMP C9H11N2O9P + H+  (periplasm)

2. 2',3'-cyclic-nucleotide phosphodiesterase (CMP) (periplasm), EC 3.1.4.16
   2',3'-Cyclic CMP + H2O → 3 CMP C9H12N3O8P + H+  (periplasm)

3. 3'-nucleotidase (CMP) (periplasm), EC 3.1.3.6
   3 CMP C9H12N3O8P + H2O → Phosphate + Cytidine  (periplasm)

4. 2',3'-cyclic-nucleotide phosphodiesterase (GMP) (periplasm), EC 3.1.4.16
   2',3'-Cyclic GMP + H2O → Guanosine 3 phosphate C10H12N5O8P + H+  (periplasm)

5. 3'-nucleotidase (GMP) (periplasm), EC 3.1.3.6
   Guanosine 3 phosphate C10H12N5O8P + H2O → Guanosine + Phosphate  (periplasm)

6. Adenylate kinase, EC 2.7.4.3
   AMP C10H12N5O7P + ATP C10H12N5O13P3 ⇌ 2 ADP C10H12N5O10P2  (cytosol)

7. Adentylate kinase (GTP), EC 2.7.4.10, 2.7.4.4
   AMP C10H12N5O7P + GTP C10H12N5O14P3 ⇌ ADP C10H12N5O10P2 + GDP C10H12N5O11P2  (cytosol)

8. Adenylate cyclase, EC 4.6.1.1
   ATP C10H12N5O13P3 → CAMP C10H11N5O6P + Diphosphate  (cytosol)

9. 3',5'-cyclic-nucleotide phosphodiesterase, EC 3.1.4.17, 3.1.4.53
   CAMP C10H11N5O6P + H2O → H+ + AMP C10H12N5O7P  (cytosol)

10. ADPribose diphosphatase, EC 3.6.1.13
   ADPribose C15H21N5O14P2 + H2O → 2 H+ + Alpha-D-Ribose 5-phosphate + AMP C10H12N5O7P  (cytosol)

11. AMP nucleosidase, EC 3.2.2.4
   AMP C10H12N5O7P + H2O → Alpha-D-Ribose 5-phosphate + Adenine  (cytosol)

12. Adenine deaminase, EC 3.5.4.2
   Adenine + H2O + H+ → Hypoxanthine + Ammonium  (cytosol)

13. Adenine phosphoribosyltransferase, EC 2.4.2.7, 2.4.2.8
   Adenine + 5-Phospho-alpha-D-ribose 1-diphosphate → Diphosphate + AMP C10H12N5O7P  (cytosol)

14. Purine-nucleoside phosphorylase (Adenosine), EC 2.4.2.1
   Adenosine + Phosphate ⇌ Alpha-D-Ribose 1-phosphate + Adenine  (cytosol)

15. Purine-nucleoside phosphorylase (Deoxyadenosine), EC 2.4.2.1
   dad-2 + Phosphate ⇌ Adenine + 2-Deoxy-D-ribose 1-phosphate  (cytosol)

16. Purine-nucleoside phosphorylase (Deoxyguanosine), EC 2.4.2.1, 2.4.2.4
   Deoxyguanosine + Phosphate ⇌ Guanine + 2-Deoxy-D-ribose 1-phosphate  (cytosol)

17. Thymidine phosphorylase, EC 2.4.2.2, 2.4.2.4
   Phosphate + Thymidine C10H14N2O5 ⇌ Thymine C5H6N2O2 + 2-Deoxy-D-ribose 1-phosphate  (cytosol)

18. Purine-nucleoside phosphorylase (Guanosine), EC 2.4.2.1, 2.4.2.15
   Guanosine + Phosphate ⇌ Alpha-D-Ribose 1-phosphate + Guanine  (cytosol)

19. Purine-nucleoside phosphorylase (Xanthosine), EC 2.4.2.-, 2.4.2.1
   Phosphate + Xanthosine ⇌ Alpha-D-Ribose 1-phosphate + Xanthine  (cytosol)

20. Pyrimidine-nucleoside phosphorylase (uracil), EC 2.4.2.2, 2.4.2.3
   Phosphate + Uridine ⇌ Alpha-D-Ribose 1-phosphate + Uracil  (cytosol)

21. Uracil phosphoribosyltransferase, EC 2.4.2.9
   5-Phospho-alpha-D-ribose 1-diphosphate + Uracil → UMP C9H11N2O9P + Diphosphate  (cytosol)

22. 5'-nucleotidase (UMP), EC 3.1.3.5
   H2O + UMP C9H11N2O9P → Uridine + Phosphate  (cytosol)

23. Uridine kinase (GTP:Uridine), EC 2.7.1.48
   GTP C10H12N5O14P3 + Uridine → H+ + UMP C9H11N2O9P + GDP C10H12N5O11P2  (cytosol)

24. UMP kinase, EC 2.7.4.14, 2.7.4.22, 2.7.4.4
   ATP C10H12N5O13P3 + UMP C9H11N2O9P ⇌ ADP C10H12N5O10P2 + UDP C9H11N2O12P2  (cytosol)

25. Nucleoside-diphosphate kinase (ATP:UDP), EC 2.7.4.6
   ATP C10H12N5O13P3 + UDP C9H11N2O12P2 ⇌ ADP C10H12N5O10P2 + UTP C9H11N2O15P3  (cytosol)

26. Nucleoside triphosphate pyrophosphorylase (utp), EC 3.6.1.8, 3.6.1.9
   H2O + UTP C9H11N2O15P3 → H+ + UMP C9H11N2O9P + Diphosphate  (cytosol)

27. Ribonucleoside-triphosphate reductase (UTP) (flavodoxin)
   Flavodoxin (reduced) - obsolete + UTP C9H11N2O15P3 → Flavodoxin (oxidized) - obsolete + H2O + DUTP C9H11N2O14P3  (cytosol)

28. DUTP diphosphatase, EC 3.6.1.-, 3.6.1.23, 3.6.1.9
   DUTP C9H11N2O14P3 + H2O → DUMP C9H11N2O8P + H+ + Diphosphate  (cytosol)

29. Thymidylate synthase, EC 2.1.1.45
   DUMP C9H11N2O8P + 5,10-Methylenetetrahydrofolate → 7,8-Dihydrofolate + DTMP C10H13N2O8P  (cytosol)

30. 5'-nucleotidase (dTMP), EC 3.1.3.35, 3.1.3.5, 3.1.3.89
   DTMP C10H13N2O8P + H2O → Thymidine C10H14N2O5 + Phosphate  (cytosol)

31. Thymidine kinase (ATP:thymidine), EC 2.7.1.145, 2.7.1.21
   ATP C10H12N5O13P3 + Thymidine C10H14N2O5 → ADP C10H12N5O10P2 + H+ + DTMP C10H13N2O8P  (cytosol)

32. Uridylate kinase (dUMP), EC 2.7.4.13, 2.7.4.4, 2.7.4.9
   ATP C10H12N5O13P3 + DUMP C9H11N2O8P ⇌ ADP C10H12N5O10P2 + DUDP C9H11N2O11P2  (cytosol)

33. Nucleoside-diphosphate kinase (ATP:dUDP), EC 2.7.4.6
   ATP C10H12N5O13P3 + DUDP C9H11N2O11P2 ⇌ ADP C10H12N5O10P2 + DUTP C9H11N2O14P3  (cytosol)

34. Ribonucleoside-diphosphate reductase (UDP), EC 1.17.4.1
   Reduced thioredoxin + UDP C9H11N2O12P2 → H2O + Oxidized thioredoxin + DUDP C9H11N2O11P2  (cytosol)

35. Ribonucleoside-diphosphate reductase (UDP) (glutaredoxin)
   Glutaredoxin (reduced) + UDP C9H11N2O12P2 → H2O + Glutaredoxin (oxidized) + DUDP C9H11N2O11P2  (cytosol)

36. Xanthine dehydrogenase, EC 1.17.1.4
   H2O + NAD+ + Xanthine → Urate C5H4N4O3 + H+ + NADH  (cytosol)

37. Xanthine phosphoribosyltransferase, EC 2.4.2.22, 2.4.2.8
   5-Phospho-alpha-D-ribose 1-diphosphate + Xanthine → Diphosphate + Xanthosine 5'-phosphate  (cytosol)

38. 5'-nucleotidase (XMP), EC 3.1.3.5
   H2O + Xanthosine 5'-phosphate → Xanthosine + Phosphate  (cytosol)

39. Ap5A hydrolase, EC 3.6.1.61
   P1,P5-Bis(5'-adenosyl) pentaphosphate + H2O → ATP C10H12N5O13P3 + ADP C10H12N5O10P2 + 2 H+  (cytosol)

40. ATP amine hydrolysis (spontaneous), EC 3.5.4.17, 3.5.4.18
   ATP C10H12N5O13P3 + H2O + H+ → ITP C10H11N4O14P3 + Ammonium  (cytosol)

41. Adentylate kinase (ITP)
   AMP C10H12N5O7P + ITP C10H11N4O14P3 ⇌ ADP C10H12N5O10P2 + IDP C10H11N4O11P2  (cytosol)

42. Nucleoside-triphosphatase (ITP), EC 3.6.1, 3.6.1.5
   H2O + ITP C10H11N4O14P3 → H+ + Phosphate + IDP C10H11N4O11P2  (cytosol)

43. Nucleoside triphosphate pyrophosphorylase (itp), EC 3.6.1.-, 3.6.1.8, 3.6.1.9
   H2O + ITP C10H11N4O14P3 → IMP C10H11N4O8P + H+ + Diphosphate  (cytosol)

44. 5'-nucleotidase (IMP), EC 3.1.3.5, 3.1.3.99
   H2O + IMP C10H11N4O8P → Inosine + Phosphate  (cytosol)

45. Guanylate kinase (GMP:ATP), EC 2.7.4.8
   ATP C10H12N5O13P3 + GMP C10H12N5O8P ⇌ ADP C10H12N5O10P2 + GDP C10H12N5O11P2  (cytosol)

46. Gp4G hydrolase
   P1,P4-Bis(5'-guanosyl) tetraphosphate + H2O → 2 H+ + 2 GDP C10H12N5O11P2  (cytosol)

47. GTP amine hydrolysis (spontaneous)
   GTP C10H12N5O14P3 + H2O + H+ → XTP + Ammonium  (cytosol)

48. Nucleoside-triphosphatase (XTP), EC 3.6.1
   H2O + XTP → XDP + H+ + Phosphate  (cytosol)

49. Nucleoside triphosphate pyrophosphorylase (xtp), EC 3.6.1.-, 3.6.1.66
   H2O + XTP → H+ + Diphosphate + Xanthosine 5'-phosphate  (cytosol)

50. Nucleoside-diphosphate kinase (ATP:CDP), EC 2.7.4.6
   ATP C10H12N5O13P3 + CDP C9H12N3O11P2 ⇌ ADP C10H12N5O10P2 + CTP C9H12N3O14P3  (cytosol)

51. Nucleoside triphosphate pyrophosphorylase (ctp), EC 3.6.1.65, 3.6.1.8, 3.6.1.9
   CTP C9H12N3O14P3 + H2O → H+ + Diphosphate + CMP C9H12N3O8P  (cytosol)

52. CMP nucleosidase, EC 3.2.2.10
   CMP C9H12N3O8P + H2O → Cytosine + Alpha-D-Ribose 5-phosphate  (cytosol)

53. Cytosine deaminase, EC 3.5.4.1
   Cytosine + H2O + H+ → Ammonium + Uracil  (cytosol)

54. 5'-nucleotidase (CMP), EC 3.1.3.5, 3.1.3.91
   CMP C9H12N3O8P + H2O → Phosphate + Cytidine  (cytosol)

55. Ribonucleoside-triphosphate reductase (CTP) (flavodoxin)
   CTP C9H12N3O14P3 + Flavodoxin (reduced) - obsolete → Flavodoxin (oxidized) - obsolete + H2O + DCTP C9H12N3O13P3  (cytosol)

56. DCTP deaminase, EC 3.5.4.13
   DCTP C9H12N3O13P3 + H2O + H+ → Ammonium + DUTP C9H11N2O14P3  (cytosol)

57. Nucleoside-diphosphate kinase (ATP:dTDP), EC 2.7.4.6
   ATP C10H12N5O13P3 + DTDP C10H13N2O11P2 ⇌ ADP C10H12N5O10P2 + DTTP C10H13N2O14P3  (cytosol)

58. Nucleoside triphosphate pyrophosphorylase (dttp), EC 3.6.1.19, 3.6.1.9
   DTTP C10H13N2O14P3 + H2O → H+ + DTMP C10H13N2O8P + Diphosphate  (cytosol)

59. Nicotinate-nucleotide adenylyltransferase, EC 2.7.7.1, 2.7.7.18
   ATP C10H12N5O13P3 + H+ + Nicotinate D-ribonucleotide ⇌ Deamino-NAD+ + Diphosphate  (cytosol)

60. 5'-nucleotidase (XMP), EC 3.1.3.5
   H2O + Xanthosine 5'-phosphate → Xanthosine + Phosphate  (periplasm)

61. 5'-nucleotidase (IMP), EC 3.1.3.5, 3.1.3.99
   H2O + IMP C10H11N4O8P → Inosine + Phosphate  (periplasm)

62. 5'-nucleotidase (dIMP)
   DIMP C10H12N4O7P + H2O → Deoxyinosine + Phosphate  (cytosol)

63. 5'-nucleotidase (dIMP) (periplasm)
   DIMP C10H12N4O7P + H2O → Phosphate + Deoxyinosine  (periplasm)

64. 5'-nucleotidase (dUMP), EC 3.1.3.5, 3.1.3.89
   DUMP C9H11N2O8P + H2O → Phosphate + Deoxyuridine  (periplasm)

65. 5'-nucleotidase (UMP), EC 3.1.3.5
   H2O + UMP C9H11N2O9P → Phosphate + Uridine  (periplasm)

66. 5'-nucleotidase (dCMP), EC 3.1.3.5, 3.1.3.89
   DCMP C9H12N3O7P + H2O → Deoxycytidine + Phosphate  (cytosol)

67. Deoxycytidine deaminase, EC 3.5.4.5
   Deoxycytidine + H2O + H+ → Ammonium + Deoxyuridine  (cytosol)

68. Deoxyuridine kinase (ATP:Deoxyuridine), EC 2.7.1.145, 2.7.1.21
   ATP C10H12N5O13P3 + Deoxyuridine → DUMP C9H11N2O8P + ADP C10H12N5O10P2 + H+  (cytosol)

69. 5'-nucleotidase (dTMP), EC 3.1.3.35, 3.1.3.5, 3.1.3.89
   DTMP C10H13N2O8P + H2O → Thymidine C10H14N2O5 + Phosphate  (periplasm)

70. 5'-nucleotidase (dAMP), EC 3.1.3.5, 3.1.3.89
   DAMP C10H12N5O6P + H2O → Phosphate + dad-2  (periplasm)

71. 5'-nucleotidase (AMP), EC 3.1.3.5
   AMP C10H12N5O7P + H2O → Adenosine + Phosphate  (cytosol)

72. Adenosine deaminase, EC 3.5.4.4
   Adenosine + H2O + H+ → Inosine + Ammonium  (cytosol)

73. 5'-nucleotidase (AMP), EC 3.1.3.5
   AMP C10H12N5O7P + H2O → Adenosine + Phosphate  (periplasm)

74. 5'-nucleotidase (dGMP), EC 3.1.3.5, 3.1.3.89
   DGMP C10H12N5O7P + H2O → Deoxyguanosine + Phosphate  (cytosol)

75. 5'-nucleotidase (dGMP), EC 3.1.3.5, 3.1.3.89
   DGMP C10H12N5O7P + H2O → Phosphate + Deoxyguanosine  (periplasm)

76. Nucleoside-triphosphatase (GTP), EC 3.6.1.15, 3.6.1.5, 3.6.5.1
   GTP C10H12N5O14P3 + H2O → H+ + Phosphate + GDP C10H12N5O11P2  (cytosol)

77. Nucleoside-triphosphatase (GTP) (periplasm), EC 3.6.1.15, 3.6.1.5, 3.6.5.1
   GTP C10H12N5O14P3 + H2O → GDP C10H12N5O11P2 + Phosphate + H+  (periplasm)

78. Nucleoside triphosphate pyrophosphorylase (atp), EC 3.6.1.8, 3.6.1.9
   ATP C10H12N5O13P3 + H2O → H+ + Diphosphate + AMP C10H12N5O7P  (cytosol)

79. Nucleoside triphosphate tripolyhydrolase
   GTP C10H12N5O14P3 + H2O → Guanosine + Inorganic triphosphate  (cytosol)

80. Ribonucleoside-diphosphate reductase (ADP), EC 1.17.4.1
   ADP C10H12N5O10P2 + Reduced thioredoxin → H2O + Oxidized thioredoxin + DADP C10H12N5O9P2  (cytosol)

81. Deoxyadenylate kinase, EC 2.7.4.11, 2.7.4.13, 2.7.4.3
   ATP C10H12N5O13P3 + DAMP C10H12N5O6P ⇌ ADP C10H12N5O10P2 + DADP C10H12N5O9P2  (cytosol)

82. Ribonucleoside-diphosphate reductase (GDP) (glutaredoxin)
   GDP C10H12N5O11P2 + Glutaredoxin (reduced) → H2O + DGDP C10H12N5O10P2 + Glutaredoxin (oxidized)  (cytosol)

83. Nucleoside-diphosphate kinase (ATP:dGDP), EC 2.7.4.6
   ATP C10H12N5O13P3 + DGDP C10H12N5O10P2 ⇌ ADP C10H12N5O10P2 + DGTP C10H12N5O13P3  (cytosol)

84. Nucleoside triphosphate tripolyhydrolase, EC 3.1.5.1
   DGTP C10H12N5O13P3 + H2O → Deoxyguanosine + Inorganic triphosphate  (cytosol)

85. Ribonucleoside-diphosphate reductase (CDP), EC 1.17.4.1
   CDP C9H12N3O11P2 + Reduced thioredoxin → DCDP C9H12N3O10P2 + H2O + Oxidized thioredoxin  (cytosol)

86. Ribonucleoside-diphosphate reductase (CDP) (glutaredoxin)
   CDP C9H12N3O11P2 + Glutaredoxin (reduced) → DCDP C9H12N3O10P2 + H2O + Glutaredoxin (oxidized)  (cytosol)

87. Ribonucleoside-triphosphate reductase (ATP) (flavodoxin)
   ATP C10H12N5O13P3 + Flavodoxin (reduced) - obsolete → Flavodoxin (oxidized) - obsolete + H2O + DATP C10H12N5O12P3  (cytosol)

88. DATP amine hydrolysis (spontaneous)
   DATP C10H12N5O12P3 + H2O + H+ → DITP(4-) + Ammonium  (cytosol)

89. Nucleoside-triphosphatase (dITP)
   DITP(4-) + H2O → DIDP; 2'-deoxyinosine-5'-diphosphate(3-) + H+ + Phosphate  (cytosol)

90. Nucleoside triphosphate pyrophosphorylase (datp), EC 3.6.1.19, 3.6.1.9
   DATP C10H12N5O12P3 + H2O → H+ + DAMP C10H12N5O6P + Diphosphate  (cytosol)

91. Ribonucleoside-triphosphate reductase (GTP) (flavodoxin)
   Flavodoxin (reduced) - obsolete + GTP C10H12N5O14P3 → Flavodoxin (oxidized) - obsolete + H2O + DGTP C10H12N5O13P3  (cytosol)